A KEGG organism pathway
Organism: Microbulbifer spongiae (Prokaryotes > Bacteria > other Gammaproteobacteria > Microbulbifer)
The steps and any description are KEGG's general ones. This genome's genes are matched to them by orthology.
Only part of this genome's gene assignments is listed here. (part 1 of 5)

## Reaction sequence 1 (genes listed for only part of it)
(1) Palmitoyl-CoA <=> trans-Hexadec-2-enoyl-CoA. Reaction R01279.
(2) trans-Hexadec-2-enoyl-CoA <=> (S)-3-Hydroxyhexadecanoyl-CoA. (S)-3-Hydroxyhexadecanoyl-CoA <=> trans-Hexadec-2-enoyl-CoA + H2O (R04738, EC 4.2.1.17). Catalysed by 3-hydroxyacyl-CoA dehydrogenase / enoyl-CoA hydratase / 3-hydroxybutyryl-CoA epimerase / enoyl-CoA isomerase: fadB (M8T91_05300).
(3) (S)-3-Hydroxyhexadecanoyl-CoA <=> 3-Oxopalmitoyl-CoA. (S)-3-Hydroxyhexadecanoyl-CoA + NAD+ <=> 3-Oxopalmitoyl-CoA + NADH + H+ (R04737, EC 1.1.1.35). Catalysed by 3-hydroxyacyl-CoA dehydrogenase / enoyl-CoA hydratase / 3-hydroxybutyryl-CoA epimerase / enoyl-CoA isomerase: fadB.
(4) 3-Oxopalmitoyl-CoA <=> Tetradecanoyl-CoA + Acetyl-CoA. Tetradecanoyl-CoA + Acetyl-CoA <=> CoA + 3-Oxopalmitoyl-CoA (R03991, EC 2.3.1.16). Catalysed by acetyl-CoA acyltransferase: M8T91_14110.
(5) Tetradecanoyl-CoA <=> trans-Tetradec-2-enoyl-CoA. Reaction R03990.
(6) trans-Tetradec-2-enoyl-CoA <=> (S)-3-Hydroxytetradecanoyl-CoA. (S)-3-Hydroxytetradecanoyl-CoA <=> trans-Tetradec-2-enoyl-CoA + H2O (R04740, EC 4.2.1.17). Catalysed by 3-hydroxyacyl-CoA dehydrogenase / enoyl-CoA hydratase / 3-hydroxybutyryl-CoA epimerase / enoyl-CoA isomerase: fadB.
(7) (S)-3-Hydroxytetradecanoyl-CoA <=> 3-Oxotetradecanoyl-CoA. (S)-3-Hydroxytetradecanoyl-CoA + NAD+ <=> 3-Oxotetradecanoyl-CoA + NADH (R04739, EC 1.1.1.35). Catalysed by 3-hydroxyacyl-CoA dehydrogenase / enoyl-CoA hydratase / 3-hydroxybutyryl-CoA epimerase / enoyl-CoA isomerase: fadB.
(8) 3-Oxotetradecanoyl-CoA <=> Lauroyl-CoA + Acetyl-CoA. Lauroyl-CoA + Acetyl-CoA <=> CoA + 3-Oxotetradecanoyl-CoA (R03858, EC 2.3.1.16). Catalysed by acetyl-CoA acyltransferase: M8T91_14110.
(9) Lauroyl-CoA <=> 2-trans-Dodecenoyl-CoA. Reaction R03857.
(10) 2-trans-Dodecenoyl-CoA <=> (S)-3-Hydroxydodecanoyl-CoA. (S)-3-Hydroxydodecanoyl-CoA <=> 2-trans-Dodecenoyl-CoA + H2O (R04170, EC 4.2.1.17). Catalysed by 3-hydroxyacyl-CoA dehydrogenase / enoyl-CoA hydratase / 3-hydroxybutyryl-CoA epimerase / enoyl-CoA isomerase: fadB.
(11) (S)-3-Hydroxydodecanoyl-CoA <=> 3-Oxododecanoyl-CoA. (S)-3-Hydroxydodecanoyl-CoA + NAD+ <=> 3-Oxododecanoyl-CoA + NADH + H+ (R04741, EC 1.1.1.35). Catalysed by 3-hydroxyacyl-CoA dehydrogenase / enoyl-CoA hydratase / 3-hydroxybutyryl-CoA epimerase / enoyl-CoA isomerase: fadB.
(12) 3-Oxododecanoyl-CoA <=> Decanoyl-CoA + Acetyl-CoA. Decanoyl-CoA + Acetyl-CoA <=> CoA + 3-Oxododecanoyl-CoA (R04742, EC 2.3.1.16). Catalysed by acetyl-CoA acyltransferase: M8T91_14110.
(13) Decanoyl-CoA <=> trans-Dec-2-enoyl-CoA. Reaction R04754.
(14) trans-Dec-2-enoyl-CoA <=> (S)-Hydroxydecanoyl-CoA. (S)-Hydroxydecanoyl-CoA <=> trans-Dec-2-enoyl-CoA + H2O (R04744, EC 4.2.1.17). Catalysed by 3-hydroxyacyl-CoA dehydrogenase / enoyl-CoA hydratase / 3-hydroxybutyryl-CoA epimerase / enoyl-CoA isomerase: fadB.
(15) (S)-Hydroxydecanoyl-CoA <=> 3-Oxodecanoyl-CoA. Reaction R04743.
(16) 3-Oxodecanoyl-CoA <=> Octanoyl-CoA + Acetyl-CoA. Octanoyl-CoA + Acetyl-CoA <=> CoA + 3-Oxodecanoyl-CoA (R03778, EC 2.3.1.16). Catalysed by acetyl-CoA acyltransferase: M8T91_14110.
(17) Octanoyl-CoA <=> trans-Oct-2-enoyl-CoA. Reaction R03777.
(18) trans-Oct-2-enoyl-CoA <=> (S)-3-Hydroxyoctanoyl-CoA. (S)-3-Hydroxyoctanoyl-CoA <=> trans-Oct-2-enoyl-CoA + H2O (R04746, EC 4.2.1.17). Catalysed by 3-hydroxyacyl-CoA dehydrogenase / enoyl-CoA hydratase / 3-hydroxybutyryl-CoA epimerase / enoyl-CoA isomerase: fadB.
(19) (S)-3-Hydroxyoctanoyl-CoA <=> 3-Oxooctanoyl-CoA. (S)-3-Hydroxyoctanoyl-CoA + NAD+ <=> 3-Oxooctanoyl-CoA + NADH + H+ (R04745, EC 1.1.1.35). Catalysed by 3-hydroxyacyl-CoA dehydrogenase / enoyl-CoA hydratase / 3-hydroxybutyryl-CoA epimerase / enoyl-CoA isomerase: fadB.
(20) 3-Oxooctanoyl-CoA <=> Hexanoyl-CoA + Acetyl-CoA. Hexanoyl-CoA + Acetyl-CoA <=> CoA + 3-Oxooctanoyl-CoA (R04747, EC 2.3.1.16). Catalysed by acetyl-CoA acyltransferase: M8T91_14110.
(21) Hexanoyl-CoA <=> trans-Hex-2-enoyl-CoA. Reaction R04751.
(22) trans-Hex-2-enoyl-CoA <=> (S)-Hydroxyhexanoyl-CoA. (S)-Hydroxyhexanoyl-CoA <=> trans-Hex-2-enoyl-CoA + H2O (R04749, EC 4.2.1.17). Catalysed by 3-hydroxyacyl-CoA dehydrogenase / enoyl-CoA hydratase / 3-hydroxybutyryl-CoA epimerase / enoyl-CoA isomerase: fadB.
(23) (S)-Hydroxyhexanoyl-CoA <=> 3-Oxohexanoyl-CoA. (S)-Hydroxyhexanoyl-CoA + NAD+ <=> 3-Oxohexanoyl-CoA + NADH + H+ (R04748, EC 1.1.1.35). Catalysed by 3-hydroxyacyl-CoA dehydrogenase / enoyl-CoA hydratase / 3-hydroxybutyryl-CoA epimerase / enoyl-CoA isomerase: fadB.
(24) 3-Oxohexanoyl-CoA <=> Butanoyl-CoA + Acetyl-CoA. Acetyl-CoA + Butanoyl-CoA <=> CoA + 3-Oxohexanoyl-CoA (R01177, EC 2.3.1.16). Catalysed by acetyl-CoA acyltransferase: M8T91_14110.
(25) Butanoyl-CoA <=> Crotonoyl-CoA. Reaction R01175.
(26) Crotonoyl-CoA <=> (S)-3-Hydroxybutanoyl-CoA. (S)-3-Hydroxybutanoyl-CoA <=> Crotonoyl-CoA + H2O (R03026, EC 4.2.1.17). Catalysed by 3-hydroxyacyl-CoA dehydrogenase / enoyl-CoA hydratase / 3-hydroxybutyryl-CoA epimerase / enoyl-CoA isomerase: fadB.
(27) (S)-3-Hydroxybutanoyl-CoA <=> Acetoacetyl-CoA. (S)-3-Hydroxybutanoyl-CoA + NAD+ <=> Acetoacetyl-CoA + NADH + H+ (R01975, EC 1.1.1.35). Catalysed by 3-hydroxyacyl-CoA dehydrogenase / enoyl-CoA hydratase / 3-hydroxybutyryl-CoA epimerase / enoyl-CoA isomerase: fadB.
(28) Acetoacetyl-CoA <=> Acetyl-CoA. 2 Acetyl-CoA <=> CoA + Acetoacetyl-CoA (R00238, EC 2.3.1.16). Catalysed by acetyl-CoA acyltransferase: M8T91_14110.

## Reaction sequence 2 (genes listed for only part of it)
(1) Acetyl-[acyl-carrier protein] + Malonyl-[acyl-carrier protein] <=> Acetoacetyl-[acp]. Reaction R04355.
(2) Acetoacetyl-[acp] <=> (3R)-3-Hydroxybutanoyl-[acyl-carrier protein]. (3R)-3-Hydroxybutanoyl-[acyl-carrier protein] + NADP+ <=> Acetoacetyl-[acp] + NADPH + H+ (R04533, EC 1.1.1.100). Catalysed by 3-oxoacyl-[acyl-carrier protein] reductase: fabG (M8T91_00495), fabG (M8T91_11285).
(3) (3R)-3-Hydroxybutanoyl-[acyl-carrier protein] <=> But-2-enoyl-[acyl-carrier protein]. (3R)-3-Hydroxybutanoyl-[acyl-carrier protein] <=> But-2-enoyl-[acyl-carrier protein] + H2O (R04428, EC 4.2.1.59). Catalysed by 3-hydroxyacyl-[acyl-carrier protein] dehydratase / trans-2-decenoyl-[acyl-carrier protein] isomerase: fabA (M8T91_15755); 3-hydroxyacyl-[acyl-carrier-protein] dehydratase: fabZ (M8T91_07345).
(4) But-2-enoyl-[acyl-carrier protein] <=> Butyryl-[acp]. Reaction R04429 or R04430.
(5) Butyryl-[acp] + Malonyl-[acyl-carrier protein] <=> 3-Oxohexanoyl-[acp]. Reaction R04952.
(6) 3-Oxohexanoyl-[acp] <=> (3R)-3-Hydroxyhexanoyl-[acyl-carrier protein]. (3R)-3-Hydroxyhexanoyl-[acyl-carrier protein] + NADP+ <=> 3-Oxohexanoyl-[acp] + NADPH + H+ (R04953, EC 1.1.1.100). Catalysed by 3-oxoacyl-[acyl-carrier protein] reductase: fabG.
(7) (3R)-3-Hydroxyhexanoyl-[acyl-carrier protein] <=> trans-Hex-2-enoyl-[acp]. (3R)-3-Hydroxyhexanoyl-[acyl-carrier protein] <=> trans-Hex-2-enoyl-[acp] + H2O (R04954, EC 4.2.1.59). Catalysed by 3-hydroxyacyl-[acyl-carrier protein] dehydratase / trans-2-decenoyl-[acyl-carrier protein] isomerase: fabA; 3-hydroxyacyl-[acyl-carrier-protein] dehydratase: fabZ.
(8) trans-Hex-2-enoyl-[acp] <=> Hexanoyl-[acp]. Reaction R04955 or R04956.
(9) Hexanoyl-[acp] + Malonyl-[acyl-carrier protein] <=> 3-Oxooctanoyl-[acp]. Reaction R04957.
(10) 3-Oxooctanoyl-[acp] <=> (3R)-3-Hydroxyoctanoyl-[acyl-carrier protein]. (3R)-3-Hydroxyoctanoyl-[acyl-carrier protein] + NADP+ <=> 3-Oxooctanoyl-[acp] + NADPH + H+ (R04536, EC 1.1.1.100). Catalysed by 3-oxoacyl-[acyl-carrier protein] reductase: fabG.
(11) (3R)-3-Hydroxyoctanoyl-[acyl-carrier protein] <=> trans-Oct-2-enoyl-[acp]. (3R)-3-Hydroxyoctanoyl-[acyl-carrier protein] <=> trans-Oct-2-enoyl-[acp] + H2O (R04537, EC 4.2.1.59). Catalysed by 3-hydroxyacyl-[acyl-carrier protein] dehydratase / trans-2-decenoyl-[acyl-carrier protein] isomerase: fabA; 3-hydroxyacyl-[acyl-carrier-protein] dehydratase: fabZ.
(12) trans-Oct-2-enoyl-[acp] <=> Octanoyl-[acp]. Reaction R04958 or R04959.
(13) Octanoyl-[acp] + Malonyl-[acyl-carrier protein] <=> 3-Oxodecanoyl-[acp]. Reaction R04960.
(14) 3-Oxodecanoyl-[acp] <=> (3R)-3-Hydroxydecanoyl-[acyl-carrier protein]. (3R)-3-Hydroxydecanoyl-[acyl-carrier protein] + NADP+ <=> 3-Oxodecanoyl-[acp] + NADPH (R04534, EC 1.1.1.100). Catalysed by 3-oxoacyl-[acyl-carrier protein] reductase: fabG.
(15) (3R)-3-Hydroxydecanoyl-[acyl-carrier protein] <=> trans-Dec-2-enoyl-[acp]. (3R)-3-Hydroxydecanoyl-[acyl-carrier protein] <=> trans-Dec-2-enoyl-[acp] + H2O (R04535, EC 4.2.1.59). Catalysed by 3-hydroxyacyl-[acyl-carrier protein] dehydratase / trans-2-decenoyl-[acyl-carrier protein] isomerase: fabA; 3-hydroxyacyl-[acyl-carrier-protein] dehydratase: fabZ.
(16) trans-Dec-2-enoyl-[acp] <=> Decanoyl-[acp]. Reaction R04961 or R04962.
(17) Decanoyl-[acp] + Malonyl-[acyl-carrier protein] <=> 3-Oxododecanoyl-[acp]. Reaction R04963.
(18) 3-Oxododecanoyl-[acp] <=> (3R)-3-Hydroxydodecanoyl-[acyl-carrier protein]. (3R)-3-Hydroxydodecanoyl-[acyl-carrier protein] + NADP+ <=> 3-Oxododecanoyl-[acp] + NADPH + H+ (R04964, EC 1.1.1.100). Catalysed by 3-oxoacyl-[acyl-carrier protein] reductase: fabG.
(19) (3R)-3-Hydroxydodecanoyl-[acyl-carrier protein] <=> trans-Dodec-2-enoyl-[acp]. (3R)-3-Hydroxydodecanoyl-[acyl-carrier protein] <=> trans-Dodec-2-enoyl-[acp] + H2O (R04965, EC 4.2.1.59). Catalysed by 3-hydroxyacyl-[acyl-carrier protein] dehydratase / trans-2-decenoyl-[acyl-carrier protein] isomerase: fabA; 3-hydroxyacyl-[acyl-carrier-protein] dehydratase: fabZ.
(20) trans-Dodec-2-enoyl-[acp] <=> Dodecanoyl-[acyl-carrier protein]. Reaction R04724 or R04725.
(21) Dodecanoyl-[acyl-carrier protein] + Malonyl-[acyl-carrier protein] <=> 3-Oxotetradecanoyl-[acp]. Reaction R04726.
(22) 3-Oxotetradecanoyl-[acp] <=> (3R)-3-Hydroxytetradecanoyl-[acyl-carrier protein]. (3R)-3-Hydroxytetradecanoyl-[acyl-carrier protein] + NADP+ <=> 3-Oxotetradecanoyl-[acp] + NADPH + H+ (R04566, EC 1.1.1.100). Catalysed by 3-oxoacyl-[acyl-carrier protein] reductase: fabG.
(23) (3R)-3-Hydroxytetradecanoyl-[acyl-carrier protein] <=> trans-Tetradec-2-enoyl-[acp]. (3R)-3-Hydroxytetradecanoyl-[acyl-carrier protein] <=> trans-Tetradec-2-enoyl-[acp] + H2O (R04568, EC 4.2.1.59). Catalysed by 3-hydroxyacyl-[acyl-carrier protein] dehydratase / trans-2-decenoyl-[acyl-carrier protein] isomerase: fabA; 3-hydroxyacyl-[acyl-carrier-protein] dehydratase: fabZ.
(24) trans-Tetradec-2-enoyl-[acp] <=> Tetradecanoyl-[acp]. Reaction R04966 or R04967.
(25) Tetradecanoyl-[acp] + Malonyl-[acyl-carrier protein] <=> 3-Oxohexadecanoyl-[acp]. Reaction R04968.
(26) 3-Oxohexadecanoyl-[acp] <=> (3R)-3-Hydroxypalmitoyl-[acyl-carrier protein]. (3R)-3-Hydroxypalmitoyl-[acyl-carrier protein] + NADP+ <=> 3-Oxohexadecanoyl-[acp] + NADPH + H+ (R04543, EC 1.1.1.100). Catalysed by 3-oxoacyl-[acyl-carrier protein] reductase: fabG.
(27) (3R)-3-Hydroxypalmitoyl-[acyl-carrier protein] <=> trans-Hexadec-2-enoyl-[acp]. (3R)-3-Hydroxypalmitoyl-[acyl-carrier protein] <=> trans-Hexadec-2-enoyl-[acp] + H2O (R04544, EC 4.2.1.59). Catalysed by 3-hydroxyacyl-[acyl-carrier protein] dehydratase / trans-2-decenoyl-[acyl-carrier protein] isomerase: fabA; 3-hydroxyacyl-[acyl-carrier-protein] dehydratase: fabZ.
(28) trans-Hexadec-2-enoyl-[acp] <=> Hexadecanoyl-[acp]. Reaction R04969 or R04970.

## Reaction sequence 3
(1) Pyruvate <=> (S)-2-Acetolactate. (S)-2-Acetolactate + CO2 <=> 2 Pyruvate (R00226, EC 2.2.1.6). Catalysed by acetolactate synthase I/II/III large subunit: M8T91_04600; acetolactate synthase I/III small subunit: ilvN (M8T91_02205).
(2) (S)-2-Acetolactate <=> 3-Hydroxy-3-methyl-2-oxobutanoic acid (R05071, EC 1.1.1.86). Catalysed by ketol-acid reductoisomerase: ilvC (M8T91_02210).
(3) 3-Hydroxy-3-methyl-2-oxobutanoic acid => (R)-2,3-Dihydroxy-3-methylbutanoate. (R)-2,3-Dihydroxy-3-methylbutanoate + NADP+ <=> 3-Hydroxy-3-methyl-2-oxobutanoic acid + NADPH + H+ (R04440, EC 1.1.1.86). Catalysed by ketol-acid reductoisomerase: ilvC.
  Alternative to steps 2-3: (S)-2-Acetolactate => (R)-2,3-Dihydroxy-3-methylbutanoate. (R)-2,3-Dihydroxy-3-methylbutanoate + NADP+ <=> (S)-2-Acetolactate + NADPH + H+ (R04439, EC 1.1.1.86). Catalysed by ketol-acid reductoisomerase: ilvC.
(4) (R)-2,3-Dihydroxy-3-methylbutanoate <=> 3-Methyl-2-oxobutanoic acid. (R)-2,3-Dihydroxy-3-methylbutanoate <=> 3-Methyl-2-oxobutanoic acid + H2O (R04441, EC 4.2.1.9). Catalysed by dihydroxy-acid dehydratase: ilvD (M8T91_15595).
(5) 3-Methyl-2-oxobutanoic acid <=> L-Valine. L-Valine + 2-Oxoglutarate <=> 3-Methyl-2-oxobutanoic acid + L-Glutamate (R01214, EC 2.6.1.42). Catalysed by branched-chain amino acid aminotransferase: M8T91_15560.
(6) New starting compound: 2-Oxobutanoate <=> (S)-2-Aceto-2-hydroxybutanoate. Pyruvate + 2-Oxobutanoate <=> (S)-2-Aceto-2-hydroxybutanoate + CO2 (R08648, EC 2.2.1.6). Catalysed by acetolactate synthase I/II/III large subunit: M8T91_04600; acetolactate synthase I/III small subunit: ilvN.
(7) (S)-2-Aceto-2-hydroxybutanoate <=> (R)-3-Hydroxy-3-methyl-2-oxopentanoate (R05069, EC 1.1.1.86). Catalysed by ketol-acid reductoisomerase: ilvC.
(8) (R)-3-Hydroxy-3-methyl-2-oxopentanoate => (R)-2,3-Dihydroxy-3-methylpentanoate. (R)-2,3-Dihydroxy-3-methylpentanoate + NADP+ <=> (R)-3-Hydroxy-3-methyl-2-oxopentanoate + NADPH + H+ (R05068, EC 1.1.1.86). Catalysed by ketol-acid reductoisomerase: ilvC.
(9) (R)-2,3-Dihydroxy-3-methylpentanoate <=> (S)-3-Methyl-2-oxopentanoic acid. (R)-2,3-Dihydroxy-3-methylpentanoate <=> (S)-3-Methyl-2-oxopentanoic acid + H2O (R05070, EC 4.2.1.9). Catalysed by dihydroxy-acid dehydratase: ilvD.
(10) (S)-3-Methyl-2-oxopentanoic acid <=> L-Isoleucine. L-Isoleucine + 2-Oxoglutarate <=> (S)-3-Methyl-2-oxopentanoic acid + L-Glutamate (R02199, EC 2.6.1.42). Catalysed by branched-chain amino acid aminotransferase: M8T91_15560.

## Reaction sequence 4 (genes listed for only part of it)
(1) L-Glutamate <=> L-Glutamyl-tRNA(Glu). tRNA(Glu) + L-Glutamate + ATP <=> L-Glutamyl-tRNA(Glu) + Diphosphate + AMP (R05578, EC 6.1.1.17). Catalysed by glutamyl-tRNA synthetase: gltX (M8T91_13925).
(2) L-Glutamyl-tRNA(Glu) <=> (S)-4-Amino-5-oxopentanoate. L-Glutamyl-tRNA(Glu) + NADPH + H+ <=> (S)-4-Amino-5-oxopentanoate + tRNA(Glu) + NADP+ (R04109, EC 1.2.1.70). Catalysed by glutamyl-tRNA reductase: hemA (M8T91_04710).
(3) (S)-4-Amino-5-oxopentanoate <=> 5-Aminolevulinate. 5-Aminolevulinate <=> (S)-4-Amino-5-oxopentanoate (R02272, EC 5.4.3.8). Catalysed by glutamate-1-semialdehyde 2,1-aminomutase: hemL (M8T91_16200).
(4) 5-Aminolevulinate <=> Porphobilinogen. 2 5-Aminolevulinate <=> Porphobilinogen + 2 H2O (R00036, EC 4.2.1.24). Catalysed by porphobilinogen synthase: hemB (M8T91_16205).
(5) Porphobilinogen <=> Hydroxymethylbilane. 4 Porphobilinogen + H2O <=> Hydroxymethylbilane + 4 Ammonia (R00084, EC 2.5.1.61). Catalysed by hydroxymethylbilane synthase: hemC (M8T91_00670).
(6) Hydroxymethylbilane <=> Uroporphyrinogen III. Reaction R03165.
(7) Uroporphyrinogen III <=> Coproporphyrinogen III. Uroporphyrinogen III <=> Coproporphyrinogen III + 4 CO2 (R03197, EC 4.1.1.37). Catalysed by uroporphyrinogen decarboxylase: hemE (M8T91_00775).
(8) Coproporphyrinogen III <=> Protoporphyrinogen IX. Coproporphyrinogen III + Oxygen <=> Protoporphyrinogen IX + 2 CO2 + 2 H2O (R03220, EC 1.3.3.3). Catalysed by coproporphyrinogen III oxidase: hemF (M8T91_00200). Alternatively: Coproporphyrinogen III + 2 S-Adenosyl-L-methionine <=> Protoporphyrinogen IX + 2 CO2 + 2 L-Methionine + 2 5'-Deoxyadenosine (R06895, EC 1.3.98.3). Catalysed by oxygen-independent coproporphyrinogen III oxidase: hemN (M8T91_02800).
(9) Protoporphyrinogen IX <=> Protoporphyrin. Protoporphyrinogen IX + 3 Acceptor <=> Protoporphyrin + 3 Reduced acceptor (R12605, EC 1.3.99.-). Catalysed by protoporphyrinogen IX oxidase: hemJ (M8T91_16190).
(10) Protoporphyrin <=> Heme. Protoporphyrin + Fe2+ <=> Heme + 2 H+ (R00310, EC 4.98.1.1). Catalysed by protoporphyrin/coproporphyrin ferrochelatase: hemH (M8T91_08200).

## Reaction sequence 5 (genes listed for only part of it)
(1) L-Aspartate <=> 4-Phospho-L-aspartate. Reaction R00480.
(2) 4-Phospho-L-aspartate <=> L-Aspartate 4-semialdehyde. L-Aspartate 4-semialdehyde + Orthophosphate + NADP+ <=> 4-Phospho-L-aspartate + NADPH + H+ (R02291, EC 1.2.1.11). Catalysed by aspartate-semialdehyde dehydrogenase: asd (M8T91_05070).
(3) L-Aspartate 4-semialdehyde <=> (2S,4S)-4-Hydroxy-2,3,4,5-tetrahydrodipicolinate. L-Aspartate 4-semialdehyde + Pyruvate <=> (2S,4S)-4-Hydroxy-2,3,4,5-tetrahydrodipicolinate + H2O (R10147, EC 4.3.3.7). Catalysed by 4-hydroxy-tetrahydrodipicolinate synthase: dapA (M8T91_14075).
(4) (2S,4S)-4-Hydroxy-2,3,4,5-tetrahydrodipicolinate <=> 2,3,4,5-Tetrahydrodipicolinate. 2,3,4,5-Tetrahydrodipicolinate + NAD+ + H2O <=> (2S,4S)-4-Hydroxy-2,3,4,5-tetrahydrodipicolinate + NADH + H+ (R04198, EC 1.17.1.8). Catalysed by 4-hydroxy-tetrahydrodipicolinate reductase: dapB (M8T91_13350). Alternatively: 2,3,4,5-Tetrahydrodipicolinate + NADP+ + H2O <=> (2S,4S)-4-Hydroxy-2,3,4,5-tetrahydrodipicolinate + NADPH + H+ (R04199, EC 1.17.1.8). Catalysed by 4-hydroxy-tetrahydrodipicolinate reductase: dapB.
(5) 2,3,4,5-Tetrahydrodipicolinate <=> N-Succinyl-2-L-amino-6-oxoheptanedioate. Succinyl-CoA + 2,3,4,5-Tetrahydrodipicolinate + H2O <=> CoA + N-Succinyl-2-L-amino-6-oxoheptanedioate (R04365, EC 2.3.1.117). Catalysed by 2,3,4,5-tetrahydropyridine-2,6-dicarboxylate N-succinyltransferase: dapD (M8T91_07260).
(6) N-Succinyl-2-L-amino-6-oxoheptanedioate <=> N-Succinyl-LL-2,6-diaminoheptanedioate. N-Succinyl-LL-2,6-diaminoheptanedioate + 2-Oxoglutarate <=> N-Succinyl-2-L-amino-6-oxoheptanedioate + L-Glutamate (R04475, EC 2.6.1.17). Catalysed by N-succinyldiaminopimelate aminotransferase: dapC (M8T91_07275).
(7) N-Succinyl-LL-2,6-diaminoheptanedioate <=> LL-2,6-Diaminoheptanedioate. N-Succinyl-LL-2,6-diaminoheptanedioate + H2O <=> Succinate + LL-2,6-Diaminoheptanedioate (R02734, EC 3.5.1.18). Catalysed by succinyl-diaminopimelate desuccinylase: dapE (M8T91_07255).
(8) LL-2,6-Diaminoheptanedioate <=> meso-2,6-Diaminoheptanedioate (R02735, EC 5.1.1.7). Catalysed by diaminopimelate epimerase: dapF (M8T91_17805).
(9) meso-2,6-Diaminoheptanedioate <=> L-Lysine. meso-2,6-Diaminoheptanedioate <=> L-Lysine + CO2 (R00451, EC 4.1.1.20). Catalysed by diaminopimelate decarboxylase: lysA (M8T91_17800).

## Reaction sequence 6 (genes listed for only part of it)
(1) 5-Phospho-alpha-D-ribose 1-diphosphate <=> 1-(5-Phospho-D-ribosyl)-ATP. 1-(5-Phospho-D-ribosyl)-ATP + Diphosphate <=> ATP + 5-Phospho-alpha-D-ribose 1-diphosphate (R01071, EC 2.4.2.17). Catalysed by ATP phosphoribosyltransferase: hisG (M8T91_04895).
(2) 1-(5-Phospho-D-ribosyl)-ATP <=> Phosphoribosyl-AMP. Reaction R04035.
(3) Phosphoribosyl-AMP <=> 5-(5-Phospho-D-ribosylaminoformimino)-1-(5-phosphoribosyl)-imidazole-4-carboxamide. Phosphoribosyl-AMP + H2O <=> 5-(5-Phospho-D-ribosylaminoformimino)-1-(5-phosphoribosyl)-imidazole-4-carboxamide (R04037, EC 3.5.4.19). Catalysed by phosphoribosyl-AMP cyclohydrolase: hisI (M8T91_17280).
(4) 5-(5-Phospho-D-ribosylaminoformimino)-1-(5-phosphoribosyl)-imidazole-4-carboxamide <=> N-(5'-Phospho-D-1'-ribulosylformimino)-5-amino-1-(5''-phospho-D-ribosyl)-4-imidazolecarboxamide (R04640, EC 5.3.1.16). Catalysed by phosphoribosylformimino-5-aminoimidazole carboxamide ribotide isomerase: hisA (M8T91_00590).
(5) N-(5'-Phospho-D-1'-ribulosylformimino)-5-amino-1-(5''-phospho-D-ribosyl)-4-imidazolecarboxamide <=> D-erythro-1-(Imidazol-4-yl)glycerol 3-phosphate. N-(5'-Phospho-D-1'-ribulosylformimino)-5-amino-1-(5''-phospho-D-ribosyl)-4-imidazolecarboxamide + L-Glutamine <=> D-erythro-1-(Imidazol-4-yl)glycerol 3-phosphate + 1-(5'-Phosphoribosyl)-5-amino-4-imidazolecarboxamide + L-Glutamate (R04558, EC 4.3.2.10). Catalysed by imidazole glycerol-phosphate synthase subunit HisF: hisF (M8T91_00595); imidazole glycerol-phosphate synthase subunit HisH: hisH (M8T91_00585).
(6) D-erythro-1-(Imidazol-4-yl)glycerol 3-phosphate <=> 3-(Imidazol-4-yl)-2-oxopropyl phosphate. D-erythro-1-(Imidazol-4-yl)glycerol 3-phosphate <=> 3-(Imidazol-4-yl)-2-oxopropyl phosphate + H2O (R03457, EC 4.2.1.19). Catalysed by imidazoleglycerol-phosphate dehydratase: hisB (M8T91_00580).
(7) 3-(Imidazol-4-yl)-2-oxopropyl phosphate <=> L-Histidinol phosphate. L-Histidinol phosphate + 2-Oxoglutarate <=> 3-(Imidazol-4-yl)-2-oxopropyl phosphate + L-Glutamate (R03243, EC 2.6.1.9). Catalysed by histidinol-phosphate aminotransferase: hisC (M8T91_02950).
(8) L-Histidinol phosphate <=> L-Histidinol. Reaction R03013.
(9) L-Histidinol <=> L-Histidinal. L-Histidinol + NAD+ <=> L-Histidinal + NADH + H+ (R03012, EC 1.1.1.23). Catalysed by histidinol dehydrogenase: hisD (M8T91_04900).
(10) L-Histidinal <=> L-Histidine. L-Histidinal + H2O + NAD+ <=> L-Histidine + NADH + H+ (R01163, EC 1.1.1.23). Catalysed by histidinol dehydrogenase: hisD.

## Reaction sequence 7 (genes listed for only part of it)
(1) alpha-D-Glucose <=> alpha-D-Glucose 6-phosphate. ATP + alpha-D-Glucose <=> ADP + alpha-D-Glucose 6-phosphate (R01786, EC 2.7.1.2). Catalysed by glucokinase: glk (M8T91_02130).
(2) alpha-D-Glucose 6-phosphate <=> D-Fructose 6-phosphate (R13199, EC 5.3.1.9). Catalysed by glucose-6-phosphate isomerase: pgi (M8T91_12590).
(3) D-Fructose 6-phosphate <=> D-Fructose 1,6-bisphosphate. ATP + D-Fructose 6-phosphate <=> ADP + D-Fructose 1,6-bisphosphate (R00756, EC 2.7.1.11). Catalysed by ATP-dependent phosphofructokinase / diphosphate-dependent phosphofructokinase: M8T91_12790.
(4) D-Fructose 1,6-bisphosphate <=> Glycerone phosphate + D-Glyceraldehyde 3-phosphate (R01068, EC 4.1.2.13). Catalysed by fructose-bisphosphate aldolase, class I: M8T91_12250; fructose-bisphosphate aldolase, class II: fba (M8T91_02250).
(5) Glycerone phosphate <=> D-Glyceraldehyde 3-phosphate. D-Glyceraldehyde 3-phosphate <=> Glycerone phosphate (R01015, EC 5.3.1.1). Catalysed by triosephosphate isomerase (TIM): tpiA (M8T91_03490).
(6) D-Glyceraldehyde 3-phosphate <=> 3-Phospho-D-glyceroyl phosphate. Reaction R01061 or R01063.
(7) 3-Phospho-D-glyceroyl phosphate <=> 3-Phospho-D-glycerate. Reaction R01512.
(8) 3-Phospho-D-glycerate <=> 2-Phospho-D-glycerate. 2-Phospho-D-glycerate <=> 3-Phospho-D-glycerate (R01518, EC 5.4.2.12). Catalysed by 2,3-bisphosphoglycerate-independent phosphoglycerate mutase: gpmI (M8T91_00610).
(9) 2-Phospho-D-glycerate <=> Phosphoenolpyruvate. 2-Phospho-D-glycerate <=> Phosphoenolpyruvate + H2O (R00658, EC 4.2.1.11). Catalysed by enolase 1/2/3: eno (M8T91_04325).
(10) Phosphoenolpyruvate <=> Pyruvate. ATP + Pyruvate <=> ADP + Phosphoenolpyruvate (R00200, EC 2.7.1.40). Catalysed by pyruvate kinase: pyk (M8T91_04545).

## Reaction sequence 8
(1) Oxaloacetate + Acetyl-CoA <=> Citrate. Citrate + CoA <=> Acetyl-CoA + H2O + Oxaloacetate (R00351, EC 2.3.3.1, 2.3.3.5). Catalysed by citrate synthase: gltA (M8T91_07635); 2-methylcitrate synthase: prpC (M8T91_09305).
(2) Citrate <=> Isocitrate. Citrate <=> cis-Aconitate + H2O (R01325, EC 4.2.1.3). Catalysed by aconitate hydratase 2 / 2-methylisocitrate dehydratase: acnB (M8T91_09495). Then: Isocitrate <=> cis-Aconitate + H2O (R01900, EC 4.2.1.3). Catalysed by aconitate hydratase 2 / 2-methylisocitrate dehydratase: acnB. Alternatively: Citrate <=> Isocitrate (R01324, EC 4.2.1.3). Catalysed by aconitate hydratase 2 / 2-methylisocitrate dehydratase: acnB.
(3) Isocitrate <=> 2-Oxoglutarate. Isocitrate + NADP+ <=> Oxalosuccinate + NADPH + H+ (R01899, EC 1.1.1.42). Catalysed by isocitrate dehydrogenase: icd (M8T91_10180). Then: Oxalosuccinate <=> 2-Oxoglutarate + CO2 (R00268, EC 1.1.1.42). Catalysed by isocitrate dehydrogenase: icd. Alternatively: Isocitrate + NADP+ <=> 2-Oxoglutarate + CO2 + NADPH + H+ (R00267, EC 1.1.1.42). Catalysed by isocitrate dehydrogenase: icd.

## Reaction sequence 9
(1) D-Fructose 6-phosphate <=> D-Glucosamine 6-phosphate. L-Glutamine + D-Fructose 6-phosphate <=> L-Glutamate + D-Glucosamine 6-phosphate (R00768, EC 2.6.1.16). Catalysed by glutamine---fructose-6-phosphate transaminase (isomerizing): glmS (M8T91_18270).
(2) D-Glucosamine 6-phosphate <=> alpha-D-Glucosamine 1-phosphate. alpha-D-Glucosamine 1-phosphate <=> D-Glucosamine 6-phosphate (R02060, EC 5.4.2.10). Catalysed by phosphoglucosamine mutase: glmM (M8T91_03485).
(3) alpha-D-Glucosamine 1-phosphate <=> N-Acetyl-alpha-D-glucosamine 1-phosphate. Acetyl-CoA + alpha-D-Glucosamine 1-phosphate <=> CoA + N-Acetyl-alpha-D-glucosamine 1-phosphate (R05332, EC 2.3.1.157). Catalysed by bifunctional UDP-N-acetylglucosamine pyrophosphorylase / glucosamine-1-phosphate N-acetyltransferase: glmU (M8T91_18360).
(4) N-Acetyl-alpha-D-glucosamine 1-phosphate <=> UDP-N-acetyl-alpha-D-glucosamine. UTP + N-Acetyl-alpha-D-glucosamine 1-phosphate <=> Diphosphate + UDP-N-acetyl-alpha-D-glucosamine (R00416, EC 2.7.7.23). Catalysed by bifunctional UDP-N-acetylglucosamine pyrophosphorylase / glucosamine-1-phosphate N-acetyltransferase: glmU.
(5) UDP-N-acetyl-alpha-D-glucosamine <=> UDP-N-acetyl-3-(1-carboxyvinyl)-D-glucosamine. Phosphoenolpyruvate + UDP-N-acetyl-alpha-D-glucosamine <=> UDP-N-acetyl-3-(1-carboxyvinyl)-D-glucosamine + Orthophosphate (R00660, EC 2.5.1.7). Catalysed by UDP-N-acetylglucosamine 1-carboxyvinyltransferase: murA (M8T91_04890).
(6) UDP-N-acetyl-3-(1-carboxyvinyl)-D-glucosamine <=> UDP-N-acetylmuramate. UDP-N-acetylmuramate + NAD+ <=> UDP-N-acetyl-3-(1-carboxyvinyl)-D-glucosamine + NADH + H+ (R03191, EC 1.3.1.98). Catalysed by UDP-N-acetylmuramate dehydrogenase: murB (M8T91_07980). Alternatively: UDP-N-acetylmuramate + NADP+ <=> UDP-N-acetyl-3-(1-carboxyvinyl)-D-glucosamine + NADPH + H+ (R03192, EC 1.3.1.98). Catalysed by UDP-N-acetylmuramate dehydrogenase: murB.

## Reaction sequence 10 (genes listed for only part of it)
(1) Oxaloacetate + Propanoyl-CoA <=> 2-Methylcitrate. 2-Methylcitrate + CoA <=> Propanoyl-CoA + Oxaloacetate + H2O (R00931, EC 2.3.3.5). Catalysed by 2-methylcitrate synthase: prpC.
(2) 2-Methylcitrate <=> 2-Methyl-trans-aconitate. 2-Methylcitrate <=> 2-Methyl-trans-aconitate + H2O (R11263, EC 4.2.1.117). Catalysed by 2-methylcitrate dehydratase (2-methyl-trans-aconitate forming): acnD (M8T91_09300).
(3) 2-Methyl-trans-aconitate <=> (Z)-But-2-ene-1,2,3-tricarboxylate (R11264, EC 5.3.3.-). Catalysed by 2-methylaconitate isomerase: prpF (M8T91_09295).
(4) (Z)-But-2-ene-1,2,3-tricarboxylate <=> (2S,3R)-3-Hydroxybutane-1,2,3-tricarboxylate. (2S,3R)-3-Hydroxybutane-1,2,3-tricarboxylate <=> (Z)-But-2-ene-1,2,3-tricarboxylate + H2O (R04425, EC 4.2.1.99). Catalysed by aconitate hydratase 2 / 2-methylisocitrate dehydratase: acnB.
(5) (2S,3R)-3-Hydroxybutane-1,2,3-tricarboxylate <=> Succinate. (2S,3R)-3-Hydroxybutane-1,2,3-tricarboxylate <=> Pyruvate + Succinate (R00409, EC 4.1.3.30). Catalysed by methylisocitrate lyase: prpB (M8T91_09310).
(6) Succinate <=> Fumarate. Quinone + Succinate <=> Hydroquinone + Fumarate (R02164, EC 1.3.5.1). Catalysed by succinate dehydrogenase flavoprotein subunit: sdhA (M8T91_03255), sdhA (M8T91_07650); succinate dehydrogenase cytochrome b subunit: sdhC (M8T91_03245), sdhC (M8T91_07640); succinate dehydrogenase membrane anchor subunit: sdhD (M8T91_03250), sdhD (M8T91_07645).
(7) Fumarate <=> (S)-Malate. Reaction R01082.
(8) (S)-Malate <=> Oxaloacetate. Reaction R00342 or R00361.

This pathway is Metabolic pathways - Microbulbifer spongiae.
KEGG pathway mspn01100
Class: Pathway map
